Leucine Biosynthesis (SMP0393890)

Organism: Bacteroides eggerthii 1_2_48FAA
Category: Metabolite Pathway / Metabolic
Propagated by homology from SMP0000831

Description:
Leucine biosynthesis involves a five-step conversion process starting with the valine precursor 2-keto-isovalerate interacting with acetyl-CoA and water through a 2-isopropylmalate synthase resulting in Coenzyme A, hydrogen Ion and 2-isopropylmalic acid. The latter compound reacts with isopropylmalate isomerase which dehydrates the compound resulting in a Isopropylmaleate. This compound reacts with water through a isopropylmalate isomerase resulting in 3-isopropylmalate. This compound interacts with a NAD-driven D-malate / 3-isopropylmalate dehydrogenase results in 2-isopropyl-3-oxosuccinate. This compound interacts spontaneously with hydrogen resulting in the release of carbon dioxide and ketoleucine. Ketoleucine interacts in a reversible reaction with L-glutamic acid through a branched-chain amino-acid aminotransferase resulting in Oxoglutaric acid and L-leucine. L-leucine can then be exported outside the cytoplasm through a transporter: L-amino acid efflux transporter. In the final step, ketoleucine can be catalyzed to form L-leucine by branched-chain amino-acid aminotransferase (IlvE) and tyrosine aminotransferase (TryB). L-Glutamic acid can also be transformed into oxoglutaric acid by these two enzymes. Tyrosine aminotransferase can be suppressed by lecuine, and inhibited by 2-keto-isovarlerate and its end product, tyrosine. 2-ketoisocaproate can not be introduced if 2-keto-isovarlerate inhibit TyrB and IlvE is absent.